Porphyrin metabolism - Serratia sp. AS13
KEGG pathway sra00860
Organism: Serratia sp. AS13 (Prokaryotes > Bacteria > Enterobacteria > Serratia)
Derived from the reference map by orthology, which does not show that the pathway is active here.
Class: Metabolism > Metabolism of cofactors and vitamins

Porphyrins are a group of chemical compounds with the backbone ring structure consisting of four linked pyrrole units. Metal complexes of porphyrins, as well as those of corrinoids with the one-carbon shorter ring structure, play important biological roles. They include iron-containing heme, magnesium-containing chlorophyll, nickel-containing coenzyme F430 and cobalt-containing cobamide (such as vitamin B12 coenzyme) as shown in this map.

Heme biosynthesis, plants and bacteria, glutamate => heme (module M00121, complete in this genome):
Step 1: L-Glutamate => L-Glutamyl-tRNA(Glu). tRNA(Glu) + L-Glutamate + ATP <=> L-Glutamyl-tRNA(Glu) + Diphosphate + AMP (R05578, EC 6.1.1.17). Catalysed by glutamyl-tRNA synthetase: SerAS13_3612.
Step 2: L-Glutamyl-tRNA(Glu) => (S)-4-Amino-5-oxopentanoate. L-Glutamyl-tRNA(Glu) + NADPH + H+ <=> (S)-4-Amino-5-oxopentanoate + tRNA(Glu) + NADP+ (R04109, EC 1.2.1.70). Catalysed by glutamyl-tRNA reductase: SerAS13_1942.
Step 3: (S)-4-Amino-5-oxopentanoate => 5-Aminolevulinate. 5-Aminolevulinate <=> (S)-4-Amino-5-oxopentanoate (R02272, EC 5.4.3.8). Catalysed by glutamate-1-semialdehyde 2,1-aminomutase: SerAS13_0716.
Step 4: 5-Aminolevulinate => Porphobilinogen. 2 5-Aminolevulinate <=> Porphobilinogen + 2 H2O (R00036, EC 4.2.1.24). Catalysed by porphobilinogen synthase: SerAS13_0210.
Step 5: Porphobilinogen => Hydroxymethylbilane. 4 Porphobilinogen + H2O <=> Hydroxymethylbilane + 4 Ammonia (R00084, EC 2.5.1.61). Catalysed by hydroxymethylbilane synthase: SerAS13_0138.
Step 6: Hydroxymethylbilane => Uroporphyrinogen III. Hydroxymethylbilane <=> Uroporphyrinogen III + H2O (R03165, EC 4.2.1.75). Catalysed by uroporphyrinogen-III synthase: SerAS13_0137.
Step 7: Uroporphyrinogen III => Coproporphyrinogen III. Uroporphyrinogen III <=> Coproporphyrinogen III + 4 CO2 (R03197, EC 4.1.1.37). Catalysed by uroporphyrinogen decarboxylase: SerAS13_0248.
Step 8: Coproporphyrinogen III => Protoporphyrinogen IX. Coproporphyrinogen III + Oxygen <=> Protoporphyrinogen IX + 2 CO2 + 2 H2O (R03220, EC 1.3.3.3). Catalysed by coproporphyrinogen III oxidase: SerAS13_3660. Alternatively: Coproporphyrinogen III + 2 S-Adenosyl-L-methionine <=> Protoporphyrinogen IX + 2 CO2 + 2 L-Methionine + 2 5'-Deoxyadenosine (R06895, EC 1.3.98.3). Catalysed by oxygen-independent coproporphyrinogen III oxidase: SerAS13_4971.
Step 9: Protoporphyrinogen IX => Protoporphyrin. Protoporphyrinogen IX + 3 Quinone <=> Protoporphyrin + 3 Hydroquinone (R09489, EC 1.3.5.3). Catalysed by menaquinone-dependent protoporphyrinogen oxidase: SerAS13_0221.
Step 10: Protoporphyrin => Heme. Protoporphyrin + Fe2+ <=> Heme + 2 H+ (R00310, EC 4.98.1.1). Catalysed by protoporphyrin/coproporphyrin ferrochelatase: SerAS13_1071.

Siroheme biosynthesis, glutamyl-tRNA => siroheme (module M00846, complete in this genome):
Step 1: L-Glutamyl-tRNA(Glu) => (S)-4-Amino-5-oxopentanoate. Reaction R04109 (SerAS13_1942), as in step 2 of module M00121.
Step 2: (S)-4-Amino-5-oxopentanoate => 5-Aminolevulinate. Reaction R02272 (SerAS13_0716), as in step 3 of module M00121.
Step 3: 5-Aminolevulinate => Porphobilinogen. Reaction R00036 (SerAS13_0210), as in step 4 of module M00121.
Step 4: Porphobilinogen => Hydroxymethylbilane. Reaction R00084 (SerAS13_0138), as in step 5 of module M00121.
Step 5: Hydroxymethylbilane => Uroporphyrinogen III. Reaction R03165 (SerAS13_0137), as in step 6 of module M00121.
Step 6: Uroporphyrinogen III => Precorrin 2. 2 S-Adenosyl-L-methionine + Uroporphyrinogen III <=> 2 S-Adenosyl-L-homocysteine + Precorrin 2 (R03194, EC 2.1.1.107). Catalysed by uroporphyrin-III C-methyltransferase / precorrin-2 dehydrogenase / sirohydrochlorin ferrochelatase: SerAS13_0744, SerAS13_4691; uroporphyrin-III C-methyltransferase: SerAS13_2989; uroporphyrin-III C-methyltransferase: SerAS13_0136.
Step 7: Precorrin 2 => Sirohydrochlorin. Precorrin 2 + NAD+ <=> Sirohydrochlorin + NADH + H+ (R03947, EC 1.3.1.76). Catalysed by uroporphyrin-III C-methyltransferase / precorrin-2 dehydrogenase / sirohydrochlorin ferrochelatase: SerAS13_0744, SerAS13_4691.
Step 8: Sirohydrochlorin => Siroheme. Siroheme + 2 H+ <=> Fe2+ + Sirohydrochlorin (R02864, EC 4.99.1.4). Catalysed by uroporphyrin-III C-methyltransferase / precorrin-2 dehydrogenase / sirohydrochlorin ferrochelatase: SerAS13_0744, SerAS13_4691.

Further reactions:
- Cob(II)yrinate a,c diamide => Adenosyl cobyrinate a,c diamide. 2 ATP + 2 Cob(II)yrinate a,c diamide + [Reduced NADPH---hemoprotein reductase] <=> 2 Triphosphate + 2 Adenosyl cobyrinate a,c diamide + [Oxidized NADPH---hemoprotein reductase] (R12184, EC 2.5.1.17). Catalysed by cob(I)alamin adenosyltransferase: SerAS13_2657.
- Coproporphyrin III => Fe-coproporphyrin III. Fe-coproporphyrin III + 2 H+ <=> Coproporphyrin III + Fe2+ (R11329, EC 4.99.1.9). Catalysed by protoporphyrin/coproporphyrin ferrochelatase: SerAS13_1071.
- Glycine => 5-Aminolevulinate. Succinyl-CoA + Glycine <=> 5-Aminolevulinate + CoA + CO2 (R00830, EC 2.3.1.37). Catalysed by 5-aminolevulinate synthase: SerAS13_1778.
- Cob(I)yrinate a,c diamide => Adenosyl cobyrinate a,c diamide. Cob(I)yrinate a,c diamide + ATP <=> Adenosyl cobyrinate a,c diamide + Triphosphate (R05220, EC 2.5.1.17). Catalysed by cob(I)alamin adenosyltransferase: SerAS13_2657.
- Uroporphyrinogen I => Coproporphyrinogen I. Uroporphyrinogen I <=> Coproporphyrinogen I + 4 CO2 (R04972, EC 4.1.1.37). Catalysed by uroporphyrinogen decarboxylase: SerAS13_0248.
- Fe2+ => Fe3+. Oxygen + 4 Fe2+ + 4 H+ <=> 4 Fe3+ + 2 H2O (R00078, EC 1.16.3.1). Catalysed by bacterioferritin: SerAS13_4645.
- Heme => Heme O. Heme + H2O + trans,trans-Farnesyl diphosphate <=> Heme O + Diphosphate (R07411, EC 2.5.1.141). Catalysed by heme o synthase: SerAS13_0999.
- Cob(I)alamin => Cobamide coenzyme. ATP + Cob(I)alamin <=> Triphosphate + Cobamide coenzyme (R01492, EC 2.5.1.17). Catalysed by cob(I)alamin adenosyltransferase: SerAS13_2657.
- Cobinamide => Adenosyl cobinamide. ATP + Cobinamide <=> Triphosphate + Adenosyl cobinamide (R07268, EC 2.5.1.17). Catalysed by cob(I)alamin adenosyltransferase: SerAS13_2657.

Compounds on the reference map, across all species:
L-Glutamate; Heme; Glycine; L-Threonine; Cobamide coenzyme; 5-Aminolevulinate; Bilirubin; Biliverdin; Cytochrome c; Cob(II)alamin; Siroheme; Cob(I)alamin; Porphobilinogen; Aquacob(III)alamin; Hydroxymethylbilane; Uroporphyrinogen III; Protoporphyrinogen IX; Hemoglobin; Chlorophyllide; Protoporphyrin; Precorrin 2; Uroporphyrin III; 4,5-Dioxopentanoate; Cyanocobalamin; Protochlorophyllide; L-Glutamyl-tRNA(Glu); Transferrin[Fe(II)]2; Dimethylbenzimidazole; Transferrin[Fe(III)]2; (R)-1-Aminopropan-2-ol; Coproporphyrinogen III; Aminoimidazole ribotide; Magnesium protoporphyrin; (S)-4-Amino-5-oxopentanoate; D-1-Aminopropan-2-ol O-phosphate; Magnesium protoporphyrin monomethyl ester; N1-(5-Phospho-alpha-D-ribosyl)-5,6-dimethylbenzimidazole; Chlorophyll a; Chlorophyll b; Uroporphyrinogen I; Uroporphyrin I; Coproporphyrinogen I; Coproporphyrin I; Coproporphyrin III; Precorrin 3A; Cobyrinate; Cobinamide; alpha-Ribazole; Coenzyme F430; Sirohydrochlorin; Apoferritin; Apotransferrin; Oxyhemoglobin; Myoglobin; Cytochrome a; Catalase; Peroxidase; (3Z)-Phycocyanobilin; Bilirubin beta-diglucuronide; L-Urobilinogen; I-Urobilinogen; D-Urobilinogen; L-Urobilin; Urobilin; D-Urobilin; Pheophytin a; Bacteriopheophytin; (3Z)-Phycoerythrobilin; (3Z)-Phytochromobilin; Precorrin 6Y; Precorrin 6X; Hydrogenobyrinate; Precorrin 3B; Precorrin 4; Precorrin 8X; Precorrin 5; Hydrogenobyrinate a,c diamide; Cob(II)yrinate a,c diamide; Cob(I)yrinate a,c diamide; Adenosyl cobyrinate a,c diamide; Adenosyl cobyrinate hexaamide; Adenosyl cobinamide; Adenosyl cobinamide phosphate; Adenosine-GDP-cobinamide; Bacteriochlorophyll a; Bacteriochlorophyll b; Cobalt-sirohydrochlorin; Cobalt-precorrin 4; Cobalt-precorrin 6; Cobalt-dihydro-precorrin 6; Cobalt-precorrin 8; 15,16-Dihydrobiliverdin; 13(1)-Hydroxy-magnesium-protoporphyrin IX 13-monomethyl ester; 13(1)-Oxo-magnesium-protoporphyrin IX 13-monomethyl ester; Divinylprotochlorophyllide; Divinyl chlorophyllide a; Divinylchlorophyll a; Zn-Bacteriochlorophyll a; L-Threonine O-3-phosphate; Fe2+; Fe3+; Heme A; Heme O; Cobalt-precorrin 5A; Cobalt-precorrin 5B; Cobalt-precorrin 7; 7(1)-Hydroxychlorophyllide a; Chlorophyllide b; Cobalt-factor III; Pheophorbide a; Red chlorophyll catabolite; Pyropheophorbide a; Primary fluorescent chlorophyll catabolite; 7(1)-Hydroxychlorophyll a; 3-Vinylbacteriochlorophyllide a; 3-Hydroxyethylbacteriochlorophyllide a; 3-Hydroxyethylchlorophyllide a; Bacteriochlorophyllide a; Bacteriochlorophyllide b; 8-Ethyl-12-methyl-3-vinylbacteriochlorophyllide d; Bacteriochlorophyllide d; Bacteriochlorophyllide c; Bacteriochlorophyll d; Bacteriochlorophyll c; Ferritin; 5-Oxo-delta-bilirubin; Geranylgeranyl bacteriochlorophyllide a; Fe-coproporphyrin III; 8,12-Diethyl-3-vinylbacteriochlorophyllide d; 12-Ethyl-8-propyl-3-vinylbacteriochlorophyllide d; 12-Ethyl-8-isobutyl-3-vinylbacteriochlorophyllide d; 8-Ethyl-12-methylbacteriochlorophyllide d; 8,12-Diethylbacteriochlorophyllide d; 12-Ethyl-8-propylbacteriochlorophyllide d; 12-Ethyl-8-isobutylbacteriochlorophyllide d; Geranylgeranyl bacteriochlorophyllide b; Nickel-sirohydrochlorin; Nickel-sirohydrochlorin a,c-diamide; 15,17(3)-Seco-F430-17(3)-acid; Bacteriochlorophyllide e; Biliverdin-IX-delta; Biliverdin-IX-beta; 5-Hydroxybenzimidazole; 12,18-Didecarboxysiroheme; Dihydro-heme d1; Heme d1; 5-Methoxybenzimidazole; 5-Methoxy-6-methylbenzimidazole

Modules complete in this genome:
- Heme biosynthesis, plants and bacteria, glutamate => heme (M00121)
- Siroheme biosynthesis, glutamyl-tRNA => siroheme (M00846)

Related pathways:
- Purine metabolism; Alanine, aspartate and glutamate metabolism; Glycine, serine and threonine metabolism; Riboflavin metabolism
